Cardiolipin Biosynthesis CL(16:1(9Z)/16:1(9Z)/18:3(6Z,9Z,12Z)/18:3(6Z,9Z,12Z)) (SMP0083973, PW084991)

Organism: Caenorhabditis elegans
Category: Metabolite Pathway / Metabolic

Description
Cardiolipin (CL) is an important component of the inner mitochondrial membrane where it constitutes about 20% of the total lipid composition. It is essential for the optimal function of numerous enzymes that are involved in mitochondrial energy metabolism (Wikipedia). Cardiolipin biosynthesis occurs mainly in the mitochondria, but there also exists an alternative synthesis route for CDP-diacylglycerol that takes place in the endoplasmic reticulum. This second route may supplement this pathway. All membrane-localized enzymes are coloured dark green in the image. First, dihydroxyacetone phosphate (or glycerone phosphate) from glycolysis is used by the cytosolic enzyme glycerol-3-phosphate dehydrogenase [NAD(+)] to synthesize sn-glycerol 3-phosphate. Second, the mitochondrial outer membrane enzyme glycerol-3-phosphate acyltransferase esterifies an acyl-group to the sn-1 position of sn-glycerol 3-phosphate to form 1-acyl-sn-glycerol 3-phosphate (lysophosphatidic acid or LPA). Third, the enzyme 1-acyl-sn-glycerol-3-phosphate acyltransferase converts LPA into phosphatidic acid (PA or 1,2-diacyl-sn-glycerol 3-phosphate) by esterifying an acyl-group to the sn-2 position of the glycerol backbone. PA is then transferred to the inner mitochondrial membrane to continue cardiolipin synthesis. Fourth, magnesium-dependent phosphatidate cytidylyltransferase catalyzes the conversion of PA into CDP-diacylglycerol. Fifth, CDP-diacylglycerol--glycerol-3-phosphate 3-phosphatidyltransferase synthesizes phosphatidylglycerophosphate (PGP). Sixth, phosphatidylglycerophosphatase and protein-tyrosine phosphatase dephosphorylates PGP to form phosphatidylglycerol (PG). Last, cardiolipin synthase catalyzes the synthesis of cardiolipin by transferring a phosphatidyl group from a second CDP-diacylglycerol to PG.

Proteins
Probable glycerol-3-phosphate dehydrogenase 2 (gpdh-2, P34517); Probable cardiolipin synthase (CMP-forming) (crls-1, O01916); Uncharacterized protein (F13D11.3, Q19388); CDP-diacylglycerol--glycerol-3-phosphate 3-phosphatidyltransferase (pgs-1, Q9BL79); Phosphatidate cytidylyltransferase (cdgs-1, P53439); Putative 1-acyl-sn-glycerol-3-phosphate acyltransferase acl-1 (acl-1, Q93841); Probable glycerol-3-phosphate acyltransferase, mitochondrial (acl-6, Q22949)

Metabolites
CDP-DG(16:1(9Z)/16:1(9Z)); CDP-DG(18:3(6Z,9Z,12Z)/18:3(6Z,9Z,12Z)); CL(16:1(9Z)/16:1(9Z)/18:3(6Z,9Z,12Z)/18:3(6Z,9Z,12Z)); Coenzyme A; Cytidine monophosphate; Cytidine triphosphate; Dihydroxyacetone phosphate; Glycerol 3-phosphate; Hydrogen Ion; LPA(16:1(9Z)/0:0); NAD; NADH; PA(16:1(9Z)/16:1(9Z)); PG(16:1(9Z)/16:1(9Z)); PGP(16:1(9Z)/16:1(9Z)); Palmitoleyl-CoA; Phosphate; Pyrophosphate; Water

Steps
1. NADH + Dihydroxyacetone phosphate + Hydrogen Ion => NAD + Glycerol 3-phosphate; catalysed by Glycerol-3-phosphate dehydrogenase [NAD(+)], cytoplasmic (gpdh-2)
2. Palmitoleyl-CoA + Glycerol 3-phosphate => Coenzyme A + LPA(16:1(9Z)/0:0); catalysed by Probable glycerol-3-phosphate acyltransferase, mitochondrial (acl-6)
3. LPA(16:1(9Z)/0:0) + Palmitoleyl-CoA => Coenzyme A + PA(16:1(9Z)/16:1(9Z)); catalysed by Putative 1-acyl-sn-glycerol-3-phosphate acyltransferase acl-1 (acl-1)
4. Transport: PA(16:1(9Z)/16:1(9Z)) [Mitochondrial Outer Membrane] => PA(16:1(9Z)/16:1(9Z)) [Mitochondrial Inner Membrane]
5. Cytidine triphosphate + PA(16:1(9Z)/16:1(9Z)) => CDP-DG(16:1(9Z)/16:1(9Z)) + Pyrophosphate; catalysed by Phosphatidate cytidylyltransferase (cdgs-1); EC 2.7.7.41
6. CDP-DG(16:1(9Z)/16:1(9Z)) + Glycerol 3-phosphate => Cytidine monophosphate + PGP(16:1(9Z)/16:1(9Z)); catalysed by CDP-diacylglycerol--glycerol-3-phosphate 3-phosphatidyltransferase (pgs-1); EC 2.7.8.5
7. PGP(16:1(9Z)/16:1(9Z)) + Water => PG(16:1(9Z)/16:1(9Z)) + Phosphate; catalysed by Uncharacterized protein (F13D11.3)
8. CDP-DG(18:3(6Z,9Z,12Z)/18:3(6Z,9Z,12Z)) + PG(16:1(9Z)/16:1(9Z)) => Cytidine monophosphate + CL(16:1(9Z)/16:1(9Z)/18:3(6Z,9Z,12Z)/18:3(6Z,9Z,12Z)); catalysed by Probable cardiolipin synthase (CMP-forming) (crls-1)

Linked pathways
Glycolysis via Dihydroxyacetone phosphate

References
PMID 22409430, PMID 28978773, PMID 26121959, PMID 7906398, PMID 9851916, PMID 24449268